Path2Models BMID000000142012: Polyketide sugar unit biosynthesis
Organism: Paenibacillus sp. (strain JDR-2)
4 reactions and 10 genes.
The model assigns no subsystems; reactions are grouped by the KEGG pathway of their KEGG reaction, so a group may be only a fragment of its pathway. Arrows are two-way because the pipeline did not curate directions.

1. dTDP-6-deoxy-L-talose:NADP+ 4-oxidoreductase (MNXR19172_i), EC 1.1.1.133, 1.1.1.134
   H(+) + dTDP-4-dehydro-6-deoxy-L-mannose(2-) + NADPH <-> NADP(+) + dTDP-6-deoxy-beta-L-mannose  (intracellular)
   Genes: Pjdr2_4987 or MetaCyc_GH5H_5090_MONOMER

2. dTDP-4-dehydro-6-deoxy-D-glucose 3,5-epimerase (MNXR20325_i), EC 5.1.3.13
   dTDP-4-dehydro-6-deoxy-L-mannose(2-) <-> dTDP-4-dehydro-6-deoxy-alpha-D-glucose  (intracellular)
   Genes: Pjdr2_3845 or Pjdr2_4989 or MetaCyc_GH5H_3935_MONOMER or MetaCyc_GH5H_5092_MONOMER

3. dTDPglucose 4,6-hydro-lyase (MNXR5009_i), EC 4.2.1.46
   H2O + dTDP-4-dehydro-6-deoxy-alpha-D-glucose <-> dTDP-alpha-D-glucose  (intracellular)
   Genes: Pjdr2_4988 or MetaCyc_GH5H_5091_MONOMER

4. dTTP:alpha-D-glucose-1-phosphate thymidylyltransferase (MNXR31449_i), EC 2.7.7.24, 2.7.7.33
   H(+) + diphosphate(3-) + dTDP-alpha-D-glucose <-> H(+) + dTTP(3-) + alpha-D-glucose 1-phosphate(2-)  (intracellular)
   Genes: Pjdr2_1432 or Pjdr2_5447